Organism: Saccharomyces cerevisiae
Category: Metabolic

Description:
The biosynthesis of cardiolipin (CL) begins in the endoplasmic reticulum. Glycerone phosphate interacts with an NADPH resulting in the release of NADP and glycerol 3-phosphate. Glycerol 3-phosphate reacts with glycerol-3-phosphate O-acyltransferase resulting in the release of 1-acyl-sn-glycerol 3-phosphate (lysophosphatidic acid or LysoPA). The resulting compound reacts with an acyl-CoA via lysophosphatidate acyltransferase, resulting in the release of a phosphatidic acid (PA or 1,2-diacyl-sn-glycerol 3-phosphate). Phosphatidic acid is transported to the mitochondrial outer membrane. Once in, it gets transported into the mitochondrial inner membrane. The phosphatidic acid reacts with cytidine triphosphate through a phosphatidate cytidyltransferase resulting in the release of a CDP-diacylglycerol (CDP-DG). The resulting compound reacts with a glycerol 3-phosphate through a CDP-diacylglycerol-glycerol-3-phosphate 3-phosphatidyltransferase resulting in the release of cytidine monophosphate and phosphatidylglycerophosphate (PGP). PGP reacts with phosphatidylglycerophosphatase GEP4 resulting in the release of phosphatidylglycerol (PG). PG reacts with a CDP-DG through a cardiolipin synthase resulting in the release of CL and cytidine monophosphate. Cardiolipin remodelling begins with the removal of an acyl chain to form 1-monolysocardiolipin (1-MLCL) via the lipase Cld1p. This is followed by the enzyme Taz1p transferring an acyl chain from a phospholipid (e.g. phosphatidylcholine) to reform cardiolipin.

Proteins:
Glycerol-3-phosphate O-acyltransferase 2 (GPT2, P36148); Glycerol-3-phosphate O-acyltransferase 1 (SCT1, P32784); acyl-CoA:lyso-phospholipid acyltransferase (ALE1, Q08548); Probable 1-acyl-sn-glycerol-3-phosphate acyltransferase (SLC1, P33333); Lipase 4 (TGL4, P36165); Lysophosphatidic acid:oleoyl-CoA acyltransferase 1 (LOA1, Q06508); Lipase 5 (TGL5, Q12043); CDP-diacylglycerol--glycerol-3-phosphate 3-phosphatidyltransferase (PGS1, P25578); Phosphatidate cytidylyltransferase, mitochondrial (TAM41, P53230); Phosphatidylglycerophosphatase GEP4, mitochondrial (GEP4, P38812); Protein UPS1, mitochondrial (UPS1, Q05776); Mitochondrial distribution and morphology protein 34 (MDM34, P53083); Phosphatidate cytidylyltransferase (CDS1, P38221); Mitochondrial distribution and morphology protein 35 (MDM35, O60200); Maintenance of mitochondrial morphology protein 1 (MMM1, P41800); Mitochondrial distribution and morphology protein 10 (MDM10, P18409); Mitochondrial distribution and morphology protein 12 (MDM12, Q92328); Cardiolipin synthase (CMP-forming) (CRD1, Q07560); lipase Cldp1 (CENPK1137D_3078, N1P9W4); transacylase Taz1p (CENPK1137D_1833, N1NWI7)

Metabolites:
(2E)-Hexadecenoyl-CoA; 1-MLCL(0:0/10:0/14:0/18:1(9Z)); 1-palmitoylglycerol 3-phosphate; 2-MLCL(10:0/14:0/18:1(9Z)/0:0); CDP-DG(10:0/14:0); CDP-DG(18:1(9Z)/26:0); CL(10:0/14:0/18:1(9Z)/26:0); Coenzyme A; Cytidine monophosphate; Cytidine triphosphate; Glycerol 3-phosphate; Glycerone phosphate; Hydrogen Ion; NADP; NADPH; PA(10:0/14:0); PG(16:0/16:0); PGP(16:0/16:0); Palmityl-CoA; Phosphate; Pyrophosphate; Water

Reactions:
1. Hydrogen Ion + Glycerone phosphate + NADPH => NADP + Glycerol 3-phosphate
2. (2E)-Hexadecenoyl-CoA + Glycerol 3-phosphate => Coenzyme A + 1-palmitoylglycerol 3-phosphate; catalyst: Glycerol-3-phosphate O-acyltransferase (GPT2, SCT1)
3. Palmityl-CoA + 1-palmitoylglycerol 3-phosphate => Coenzyme A + PA(10:0/14:0); catalyst: oleoyl-CoA: lysophosphatidate acyltransferase (LOA1, ALE1, TGL4, SLC1, TGL5)
4. Transport: PA(10:0/14:0) [Mitochondrial Outer Membrane] => PA(10:0/14:0) [Inner Membrane]; transporter: Ups1/Mdm35p heterodimer (UPS1, MDM35)
5. Transport: PA(10:0/14:0) [Endoplasmic Reticulum] => PA(10:0/14:0) [Mitochondrial Outer Membrane]; transporter: ERMES COMPLEX (MMM1, MDM12, MDM10, MDM34)
6. PA(10:0/14:0) + Cytidine triphosphate + Hydrogen Ion => CDP-DG(10:0/14:0) + Pyrophosphate; catalyst: Phosphatidate cytidylyltransferase (CDS1, TAM41); EC 2.7.7.41
7. CDP-DG(10:0/14:0) + Glycerol 3-phosphate => Cytidine monophosphate + PGP(16:0/16:0) + Hydrogen Ion; catalyst: CDP-diacylglycerol--glycerol-3-phosphate 3-phosphatidyltransferase (PGS1); EC 2.7.8.5
8. Water + PGP(16:0/16:0) => PG(16:0/16:0) + Phosphate; catalyst: Phosphatidylglycerophosphatase GEP4, mitochondrial (GEP4); EC 3.1.3.27
9. PG(16:0/16:0) + CDP-DG(18:1(9Z)/26:0) => Cytidine monophosphate + CL(10:0/14:0/18:1(9Z)/26:0) + Hydrogen Ion; catalyst: Cardiolipin synthase (CMP-forming) (CRD1); EC 2.7.8.41
10. CL(10:0/14:0/18:1(9Z)/26:0) => CL(10:0/14:0/18:1(9Z)/26:0) (the change is not specified)
11. CL(10:0/14:0/18:1(9Z)/26:0) => 1-MLCL(0:0/10:0/14:0/18:1(9Z)); catalyst: lipase Cldp1 (CENPK1137D_3078)
12. 1-MLCL(0:0/10:0/14:0/18:1(9Z)) => 2-MLCL(10:0/14:0/18:1(9Z)/0:0)
13. 2-MLCL(10:0/14:0/18:1(9Z)/0:0) => 2-MLCL(10:0/14:0/18:1(9Z)/0:0) (the change is not specified)
14. 2-MLCL(10:0/14:0/18:1(9Z)/0:0) => CL(10:0/14:0/18:1(9Z)/26:0); catalyst: transacylase Taz1p (CENPK1137D_1833)

Pathway: Cardiolipin Biosynthesis CL(10:0/14:0/18:1(9Z)/26:0) (SMP0003381, PW004179)